One subsystem of Staphylococcus_aureus_subsp._aureus_USA300_SEED_model (yw595/SEED), a genome-scale metabolic model of Staphylococcus aureus subsp. aureus USA300: 5 reactions and 4 genes.

1. Sedoheptulose-7-phosphate:D-glyceraldehyde-3-phosphate, EC 2.2.1.1
   Glyceraldehyde3-phosphate + Sedoheptulose7-phosphate ⇌ ribose-5-phosphate + D-Xylulose5-phosphate  (cytosol)
   Genes: peg.1149

2. D-Fructose 6-phosphate:D-glyceraldehyde-3-phosphate glycolaldehyde, EC 2.2.1.1
   D-fructose-6-phosphate + Glyceraldehyde3-phosphate ⇌ D-Xylulose5-phosphate + D-Erythrose4-phosphate  (cytosol)
   Genes: peg.1149

3. D-Ribulose-5-phosphate 3-epimerase, EC 5.1.3.1
   D-Ribulose5-phosphate ⇌ D-Xylulose5-phosphate  (cytosol)
   Genes: peg.300

4. Sedoheptulose-7-phosphate:D-glyceraldehyde-3-phosphate, EC 2.2.1.2
   Glyceraldehyde3-phosphate + Sedoheptulose7-phosphate ⇌ D-fructose-6-phosphate + D-Erythrose4-phosphate  (cytosol)
   Genes: peg.1370

5. beta-D-Glucose-6-phosphate:NADP+ 1-oxoreductase, EC 1.1.1.49
   NADP + beta-D-Glucose 6-phosphate ⇌ NADPH + H+ + 6-phospho-D-glucono-1-5-lactone  (cytosol)
   Genes: peg.2118

Subsystem: Pentose phosphate pathway